Methionine Metabolism in an organism or community that the file does not name
Subsystem of SRR9205553.asm1 (Gibbons-Lab/2021_microbiome_course_data), a genome-scale metabolic model of an organism or community that the file does not name. It holds 27 reactions and 21 genes.
The model file names no subsystems; reactions are grouped by the subsystem or pathway that their identifiers have in BiGG, VMH, KEGG or MetaCyc, so a group may be only a fragment of its pathway.

1. Acireductone dioxygenase, EC 1.13.11.54
   1,2-Dihydroxy-5-(methylthio)pent-1-en-3-one + O2 => 4-Methylthio-2-oxobutanoate + Formate + H+  (cytosol)
   Rhea 24504, 24505; KEGG R07364; MetaNetX MNXR95227

2. Methionine transaminase, EC 2.6.1.5, 2.6.1.57
   4-Methylthio-2-oxobutanoate + L-Glutamate <=> 2-Oxoglutarate + H+ + L-Methionine  (cytosol)
   Genes: k141_23_211 or k141_70_6
   Rhea 25796, 25797; KEGG R07396; MetaNetX MNXR95923

3. Methionine adenosyltransferase, EC 2.5.1.6
   ATP + H2O + L-Methionine => S-Adenosyl-L-methionine + Phosphate + Diphosphate  (cytosol)
   Genes: k141_103_392 or (k141_103_392 and k141_117_16)
   Rhea 21080, 21081; KEGG R00177; MetaNetX MNXR101407

4. Cytosine 5 methyltransferase, EC 2.1.1.37
   S-Adenosyl-L-methionine + Cytosine <=> 5-Methylcytosine + S-Adenosyl-L-homocysteine + H+  (cytosol)
   MetaNetX MNXR97062

5. S-adenosylhomocysteine nucleosidase, EC 3.2.2.9
   S-Adenosyl-L-homocysteine + H2O => Adenine + S-Ribosyl-L-homocysteine  (cytosol)
   Genes: k141_59_118
   Rhea 17805, 17806; KEGG R00194; MetaNetX MNXR95625

6. Adenosylhomocysteinase, EC 3.3.1.1
   S-Adenosyl-L-homocysteine + H2O <=> Adenosine + L-Homocysteine  (cytosol)
   Genes: k141_73_42
   Rhea 21708, 21709; KEGG R00192; MetaNetX MNXR95492

7. Cystathionine beta synthase, EC 4.2.1.22
   L-Homocysteine + L-Serine => L-Cystathionine + H2O  (cytosol)
   Genes: k141_103_244 or k141_67_9
   Rhea 10112, 10113; KEGG R01290; MetaNetX MNXR97019

8. Cystathionine g lyase, EC 4.4.1.1
   L-Cystathionine + H2O => 2-Oxobutanoate + L-Cysteine + Ammonium  (cytosol)
   Genes: k141_113_15 or k141_75_28
   Rhea 14005, 14006; KEGG R01001; MetaNetX MNXR97012

9. Metb1 (rev), EC 2.5.1.48
   O Acetyl L homoserine + L-Cysteine <=> Acetate + L-Cystathionine + H+  (cytosol)
   Genes: k141_102_4 or k141_75_28
   Rhea 30931, 30932; KEGG R03217; MetaNetX MNXR95637

10. HCYSS2
   Acetate + H+ + L-Homocysteine + Sulfite + Oxidized thioredoxin => O Acetyl L homoserine + Reduced thioredoxin + Thiosulfate  (cytosol)
   Genes: k141_113_15

11. O acetylhomoserine  thiol  lyase, EC 2.5.1.49
   O Acetyl L homoserine + Methanethiol => Acetate + H+ + L-Methionine  (cytosol)
   Genes: k141_113_15 or (k141_102_4 and k141_67_9)
   Rhea 10048, 10049; KEGG R00651; MetaNetX MNXR95634

12. Methionine g lyase, EC 4.4.1.11
   H2O + L-Methionine => 2-Oxobutanoate + Methanethiol + Ammonium  (cytosol)
   Genes: k141_113_15
   Rhea 23800, 23801; KEGG R00654; MetaNetX MNXR101474

13. Methionine oxidation (spontaneous)
   Hydrogen peroxide + L-Methionine => H2O + L-Methionine Sulfoxide  (cytosol)
   Genes: none (spontaneous)
   MetaNetX MNXR101479

14. L-methionine-S-oxide reductase, EC 1.8.4.13, 1.8.4.14
   L-Methionine Sulfoxide + Reduced thioredoxin => H2O + L-Methionine + Oxidized thioredoxin  (cytosol)
   Genes: k141_113_120 or k141_1_42 or (k141_113_120 and k141_1_42) or (k141_113_120 and k141_95_20) or (k141_1_42 and k141_39_47) or (k141_39_47 and k141_95_20)
   KEGG R02025; MetaNetX MNXR101484

15. Methionine oxidation 2 (spontaneous)
   Hydrogen peroxide + L-Methionine => H2O + L-methionine-R-sulfoxide  (cytosol)
   Genes: none (spontaneous)
   MetaNetX MNXR138590

16. L-methionine-R-sulfoxide reductase, EC 1.8.4.14
   L-methionine-R-sulfoxide + Reduced thioredoxin => H2O + L-Methionine + Oxidized thioredoxin  (cytosol)
   Genes: k141_113_120 or k141_1_42 or (k141_113_120 and k141_1_42) or (k141_113_120 and k141_95_20) or (k141_1_42 and k141_39_47) or (k141_39_47 and k141_95_20)
   KEGG R07608; MetaNetX MNXR138594

17. MS_1
   L-Homocysteine + 5 Methyltetrahydropteroyltri L glutamate C25H36N8O12 <=> Tetrahydropteroyltri L glutamate C24H34N8O12 + L-Methionine  (cytosol)
   Genes: k141_45_26

18. O acetylhomoserine  thiol  lyase, EC 2.5.1.49
   O Acetyl L homoserine + Hydrogen sulfide => Acetate + H+ + L-Homocysteine  (cytosol)
   Genes: k141_102_4 or k141_113_15
   Rhea 27822, 27823; KEGG R01287; MetaNetX MNXR95631

19. Homocysteine S-methyltransferase, EC 2.1.1.10
   S-Adenosyl-L-methionine + L-Homocysteine => S-Adenosyl-L-homocysteine + H+ + L-Methionine  (cytosol)
   Genes: k141_39_5 or k141_59_113
   Rhea 21820, 21821; KEGG R00650; MetaNetX MNXR100577

20. Methionine synthase, EC 2.1.1.13
   5-Methyltetrahydrofolate + L-Homocysteine => H+ + L-Methionine + 5,6,7,8-Tetrahydrofolate  (cytosol)
   Genes: k141_39_5
   Rhea 11172, 11173; KEGG R00946; MetaNetX MNXR101481

21. O succinylhomoserine lyase  H2S, EC 2.5.1.-, 2.5.1.48
   Hydrogen sulfide + O-Succinyl-L-homoserine <=> L-Homocysteine + Succinate + H+  (cytosol)
   Genes: k141_102_4 or k141_113_15
   Rhea 27826, 27827; KEGG R01288; MetaNetX MNXR104382

22. O-succinylhomoserine lyase (H2S), EC 2.5.1.-, 2.5.1.48
   Hydrogen sulfide + O-Succinyl-L-homoserine <=> H+ + L-Homocysteine + Succinate  (cytosol)
   Genes: k141_102_4 or k141_113_15
   Rhea 27826, 27827; KEGG R01288; MetaNetX MNXR104382

23. Cystathionine b-lyase, EC 4.4.1.8
   L-Cystathionine + H2O => L-Homocysteine + Ammonium + Pyruvate  (cytosol)
   Genes: k141_100_4 or k141_113_15 or k141_36_46 or k141_75_28
   Rhea 13965, 13966; KEGG R01286; MetaNetX MNXR96469

24. O-succinylhomoserine lyase (L-cysteine), EC 2.5.1.48
   L-Cysteine + O-Succinyl-L-homoserine => L-Cystathionine + H+ + Succinate  (cytosol)
   Genes: k141_102_4 or k141_113_15 or k141_75_28
   Rhea 20397, 20398; KEGG R03260; MetaNetX MNXR104380

25. Homoserine O trans acetylase, EC 2.3.1.31
   Acetyl-CoA + L-Homoserine => O Acetyl L homoserine + CoA  (cytosol)
   Genes: k141_113_15 or k141_70_4
   Rhea 13701, 13702; KEGG R01776; MetaNetX MNXR100736

26. Homoserine O-succinyltransferase, EC 2.3.1.46
   L-Homoserine + Succinyl-CoA => CoA + O-Succinyl-L-homoserine  (cytosol)
   Genes: k141_70_4
   Rhea 22008, 22009; KEGG R01777; MetaNetX MNXR100741

27. O succinylhomoserine lyase  elimination   reversible, EC 2.5.1.48, 4.2.99.9
   H2O + O-Succinyl-L-homoserine => 2-Oxobutanoate + H+ + Ammonium + Succinate  (cytosol)
   Genes: k141_102_4
   KEGG R00999; MetaNetX MNXR104384